Path2Models BMID000000141555: Atrazine degradation
Organism: Staphylococcus aureus (strain MRSA252)
1 reaction and 3 genes.
The model assigns no subsystems; reactions are grouped by the KEGG pathway of their KEGG reaction, so a group may be only a fragment of its pathway. Arrows are two-way because the pipeline did not curate directions.

- 2 H(+) + urea + H2O ⇌ CO(2) + 2 NH4(+) in the intracellular. Urea amidohydrolase (EC 3.5.1.5), encoded by SAR2372 or SAR2373 or SAR2374. KEGG R00131.

Genes: SAR2372, SAR2373, SAR2374